Sulfur metabolism in Kocuria palustris PEL
Subsystem of AGORA2 Kocuria palustris PEL, a genome-scale metabolic model of Kocuria palustris PEL, version 2.01. It holds 8 reactions and 11 genes.
Reactions are grouped by the subsystem they have in other AGORA2 strains.

1. Adenosine phosphosulfate reductase (Menaquinol), EC 1.8.4.8
   Menaquinol 8 + Phosphoadenosine phosphosulfate => 2 H+ + Menaquinone 8 + adenosine 3,5-bismonophosphate(4-) + Sulfite  (cytoplasm)
   Genes: 1236550.3.953_12.peg

2. Sulfite reductase (ferredoxin), EC 1.8.7.1
   3 Oxidized ferredoxin + 3 H2O + Hydrogen sulfide <=> 3 Reduced ferredoxin + 2 H+ + Sulfite  (cytoplasm)
   Genes: g.25806.CDS.217

3. sulfite reductase (NADPH2), EC 1.8.1.2
   5 H+ + 3 NADPH + Sulfite => 3 H2O + Hydrogen sulfide + 3 NADP+  (cytoplasm)
   Genes: 1236550.3.952_16.peg

4. Thiosulfate thiol sulfurtransferase
   2 Reduced glutathione + thiosulfate(2-) <=> Oxidized glutathione + Hydrogen sulfide + Sulfite  (cytoplasm)
   Genes: g.25806.CDS.1659

5. Sulfate adenyltransferase, EC 2.7.7.4
   ATP + GTP + H2O + sulfate => 5-adenylyl sulfate(2-) + GDP + phosphate + Diphosphate  (cytoplasm)
   Genes: 1236550.3.peg.954 or 1236550.3.peg.955

6. FMN-dependent monooxygenase taurine
   Reduced FMN + O2 + Taurine => Aminoacetaldehyde + FMN + H2O + H+ + Sulfite  (cytoplasm)
   Genes: g.25806.CDS.703

7. AMP,sulfite:thioredoxin-disulfide oxidoreductase(adenosine-5-phosphosulfate-forming), EC 1.8.4.10
   H2O + Phosphoadenosine phosphosulfate + Reduced thioredoxin => AMP + 2 H+ + phosphate + Sulfite + Oxidized thioredoxin  (cytoplasm)
   Genes: g.25806.CDS.393 and g.25806.CDS.393

8. Thioredoxin reductase (EC 1.8.1.9)
   H+ + NADPH + Oxidized thioredoxin <=> NADP+ + Reduced thioredoxin  (cytoplasm)
   Genes: g.25806.CDS.1699 or g.25806.CDS.1865 or g.25806.CDS.542

Genes: 1236550.3.953_12.peg, g.25806.CDS.217, g.25806.CDS.393, 1236550.3.peg.954, 1236550.3.peg.955, 1236550.3.952_16.peg, g.25806.CDS.703, g.25806.CDS.1699, g.25806.CDS.1865, g.25806.CDS.542, g.25806.CDS.1659